# Cardiolipin Biosynthesis CL(18:1(11Z)/18:3(9Z,12Z,15Z)/20:0/20:4(8Z,11Z,14Z,17Z)) (SMP0085179, PW086197)

Organism: Caenorhabditis elegans
Category: Metabolic

## Description
Cardiolipin (CL) is an important component of the inner mitochondrial membrane where it constitutes about 20% of the total lipid composition. It is essential for the optimal function of numerous enzymes that are involved in mitochondrial energy metabolism (Wikipedia). Cardiolipin biosynthesis occurs mainly in the mitochondria, but there also exists an alternative synthesis route for CDP-diacylglycerol that takes place in the endoplasmic reticulum. This second route may supplement this pathway. All membrane-localized enzymes are coloured dark green in the image. First, dihydroxyacetone phosphate (or glycerone phosphate) from glycolysis is used by the cytosolic enzyme glycerol-3-phosphate dehydrogenase [NAD(+)] to synthesize sn-glycerol 3-phosphate. Second, the mitochondrial outer membrane enzyme glycerol-3-phosphate acyltransferase esterifies an acyl-group to the sn-1 position of sn-glycerol 3-phosphate to form 1-acyl-sn-glycerol 3-phosphate (lysophosphatidic acid or LPA). Third, the enzyme 1-acyl-sn-glycerol-3-phosphate acyltransferase converts LPA into phosphatidic acid (PA or 1,2-diacyl-sn-glycerol 3-phosphate) by esterifying an acyl-group to the sn-2 position of the glycerol backbone. PA is then transferred to the inner mitochondrial membrane to continue cardiolipin synthesis. Fourth, magnesium-dependent phosphatidate cytidylyltransferase catalyzes the conversion of PA into CDP-diacylglycerol. Fifth, CDP-diacylglycerol--glycerol-3-phosphate 3-phosphatidyltransferase synthesizes phosphatidylglycerophosphate (PGP). Sixth, phosphatidylglycerophosphatase and protein-tyrosine phosphatase dephosphorylates PGP to form phosphatidylglycerol (PG). Last, cardiolipin synthase catalyzes the synthesis of cardiolipin by transferring a phosphatidyl group from a second CDP-diacylglycerol to PG.

## Reactions and transport
1. NADH + Dihydroxyacetone phosphate + Hydrogen Ion => NAD + Glycerol 3-phosphate; enzyme: Glycerol-3-phosphate dehydrogenase [NAD(+)], cytoplasmic (gpdh-2)
2. Glycerol 3-phosphate + cis-Vaccenoyl-CoA => Coenzyme A + LPA(18:1(11Z)/0:0); enzyme: Probable glycerol-3-phosphate acyltransferase, mitochondrial (acl-6)
3. alpha-Linolenoyl-CoA + LPA(18:1(11Z)/0:0) => Coenzyme A + PA(18:1(11Z)/18:3(9Z,12Z,15Z)); enzyme: Putative 1-acyl-sn-glycerol-3-phosphate acyltransferase acl-1 (acl-1)
4. Transport: PA(18:1(11Z)/18:3(9Z,12Z,15Z)) [Mitochondrial Outer Membrane] => PA(18:1(11Z)/18:3(9Z,12Z,15Z)) [Mitochondrial Inner Membrane]
5. Cytidine triphosphate + PA(18:1(11Z)/18:3(9Z,12Z,15Z)) => CDP-DG(18:1(11Z)/18:3(9Z,12Z,15Z)) + Pyrophosphate; enzyme: Phosphatidate cytidylyltransferase (cdgs-1); EC 2.7.7.41
6. CDP-DG(18:1(11Z)/18:3(9Z,12Z,15Z)) + Glycerol 3-phosphate => Cytidine monophosphate + PGP(18:1(11Z)/18:3(9Z,12Z,15Z)); enzyme: CDP-diacylglycerol--glycerol-3-phosphate 3-phosphatidyltransferase (pgs-1); EC 2.7.8.5
7. Water + PGP(18:1(11Z)/18:3(9Z,12Z,15Z)) => PG(18:1(11Z)/18:3(9Z,12Z,15Z)) + Phosphate; enzyme: Uncharacterized protein (F13D11.3)
8. PG(18:1(11Z)/18:3(9Z,12Z,15Z)) + CDP-DG(20:0/20:4(8Z,11Z,14Z,17Z)) => Cytidine monophosphate + CL(18:1(11Z)/18:3(9Z,12Z,15Z)/20:0/20:4(8Z,11Z,14Z,17Z)); enzyme: Probable cardiolipin synthase (CMP-forming) (crls-1)

## Linked pathways
Glycolysis via Dihydroxyacetone phosphate

## Proteins
Probable glycerol-3-phosphate dehydrogenase 2 (gpdh-2, P34517); Probable cardiolipin synthase (CMP-forming) (crls-1, O01916); Uncharacterized protein (F13D11.3, Q19388); CDP-diacylglycerol--glycerol-3-phosphate 3-phosphatidyltransferase (pgs-1, Q9BL79); Phosphatidate cytidylyltransferase (cdgs-1, P53439); Putative 1-acyl-sn-glycerol-3-phosphate acyltransferase acl-1 (acl-1, Q93841); Probable glycerol-3-phosphate acyltransferase, mitochondrial (acl-6, Q22949)

## Metabolites
CDP-DG(18:1(11Z)/18:3(9Z,12Z,15Z)); CDP-DG(20:0/20:4(8Z,11Z,14Z,17Z)); CL(18:1(11Z)/18:3(9Z,12Z,15Z)/20:0/20:4(8Z,11Z,14Z,17Z)); Coenzyme A; Cytidine monophosphate; Cytidine triphosphate; Dihydroxyacetone phosphate; Glycerol 3-phosphate; Hydrogen Ion; LPA(18:1(11Z)/0:0); NAD; NADH; PA(18:1(11Z)/18:3(9Z,12Z,15Z)); PG(18:1(11Z)/18:3(9Z,12Z,15Z)); PGP(18:1(11Z)/18:3(9Z,12Z,15Z)); Phosphate; Pyrophosphate; Water; alpha-Linolenoyl-CoA; cis-Vaccenoyl-CoA